tryptophanbiosynthesis in an organism or community that the file does not name
Subsystem of Core_model_1_0_0_alpha (Subasree514/Flux_Simulations), a genome-scale metabolic model of an organism or community that the file does not name. It holds 6 reactions.

1. ANTHRANSYN-RXN:Anthranilate synthase (ANTHRANSYN_RXN_p), EC 4.1.3.27
   Chorismate + L-Glutamine <=> H+ + Anthranilate + Pyruvate + L-Glutamate  (plastid)

2. PRTRANS-RXN:Anthranilate phosphoribosyltransferase (PRTRANS_RXN_p), EC 2.4.2.18
   PPi + N-5-PHOSPHORIBOSYL-ANTHRANILATE <=> Anthranilate + PRPP  (plastid)

3. PRAISOM-RXN:Phosphoribosylanthranilate isomerase (PRAISOM_RXN_p), EC 5.3.1.24
   N-5-PHOSPHORIBOSYL-ANTHRANILATE => CARBOXYPHENYLAMINO-DEOXYRIBULOSE-P  (plastid)

4. IGPSYN-RXN:NIL (IGPSYN_RXN_p), EC 4.1.1.48
   CARBOXYPHENYLAMINO-DEOXYRIBULOSE-P + H+ => H2O + CARBON-DIOXIDE + INDOLE-3-GLYCEROL-P  (plastid)

5. RXN0-2381:NIL (RXN0_2381_p), EC 4.1.2.-
   INDOLE-3-GLYCEROL-P <=> Glyceraldehyde3-phosphate + indol  (plastid)

6. RXN0-2382:NIL (RXN0_2382_p), EC 4.2.1.20
   indol + L-Serine => L-Tryptophan + H2O  (plastid)